Thiamine metabolism in Streptococcus pneumoniae EU NP01
Subsystem of AGORA2 Streptococcus pneumoniae EU NP01, a genome-scale metabolic model of Streptococcus pneumoniae EU NP01, version 2.01. It holds 9 reactions and 12 genes.

reaction | equation | compartment | EC | gene rule | PMID
tRNA uracil 4-sulfurtransferase | Adenylyl-[ThiS protein] + S-sulfanylcysteine-[IscS protein] + NADPH <-> AMP + HS-[IscS protein] + NADP+ + Thiocarboxy-[ThiS protein] | cytosol | - | 760877.3.870_15.peg | -
thiazole phosphate synthesis | ATP + L-cysteine + 1-deoxy-D-xylulose 5-phosphate + L-tyrosine -> 4-Hydroxy-benzyl alcohol + 4-Methyl-5-(2-phosphoethyl)-thiazole + L-alanine + AMP + CO2 + H2O + H+ + Diphosphate | cytosol | - | SPAR136_RS08835 and unknown genes | -
thiamine-phosphate diphosphorylase | 2-Methyl-4-amino-5-hydroxymethylpyrimidine diphosphate + 4-Methyl-5-(2-phosphoethyl)-thiazole + H+ -> Diphosphate + Thiamin monophosphate | cytosol | 2.5.1.3 | SPAR136_RS07055 or SPAR136_RS07020 | -
Thiamine-phosphate diphosphorylase | 2-Methyl-4-amino-5-hydroxymethylpyrimidine diphosphate + 4-Methyl-5-[2-(phosphonooxy)ethyl]-1,3-thiazole-2-carboxylate + 2 H+ <-> CO2 + Diphosphate + Thiamin monophosphate | cytosol | - | 760877.3.707_5.peg or 760877.3.714_5.peg | -
Thiamin Pyrophosphokinase (Ec 2.7.6.2) | ATP + Thiamin -> AMP + H+ + Thiamine diphosphate | cytosol | 2.7.6.2 | SPAR136_RS13285 | -
thiaminase | H2O + Thiamin -> 4-Amino-5-hydroxymethyl-2-methylpyrimidine + 4-Methyl-5-(2-hydroxyethyl)-thiazole + H+ | cytosol | 3.5.99.2 | SPAR136_RS07040 | -
hydroxymethylpyrimidine kinase (ATP) | 4-Amino-5-hydroxymethyl-2-methylpyrimidine + ATP -> 4-Amino-2-methyl-5-phosphomethylpyrimidine + ADP + H+ | cytosol | 2.7.1.49 | SPAR136_RS07060 | -
phosphomethylpyrimidine kinase | 4-Amino-2-methyl-5-phosphomethylpyrimidine + ATP -> 2-Methyl-4-amino-5-hydroxymethylpyrimidine diphosphate + ADP | cytosol | 2.7.4.7 | 760877.3.715_18.peg | -
hydroxyethylthiazole kinase | 4-Methyl-5-(2-hydroxyethyl)-thiazole + ATP -> 4-Methyl-5-(2-phosphoethyl)-thiazole + ADP + H+ | cytosol | 2.7.1.50 | SPAR136_RS07015 or SPAR136_RS07050 | -

Genes: SPAR136_RS07015, SPAR136_RS07050, SPAR136_RS07060, 760877.3.715_18.peg, 760877.3.870_15.peg, SPAR136_RS08835, SPAR136_RS13285, SPAR136_RS07040, SPAR136_RS07055, SPAR136_RS07020, 760877.3.707_5.peg, 760877.3.714_5.peg